Model Exported from COBRA Toolbox (Bhagyasri20/Bhagya-sri_projects): Fatty acid oxidation (part 7 of 8)
Organism: Homo sapiens
929 reactions and 87 genes.

701. Transport of Docosanoic Acid by Diffusion (DOCOSACTDr)
   Docosanoic Acid [cytoplasm] <-> Docosanoic Acid [endoplasmic_reticulum]
   Evidence: PMID 10331655, 11478365
   Note: free fatty acids transported by simple diffusion, fatty acid transport proteins may be involved. Depends on the physiological concentration of these fatty acids.

702. Fatty Acid Omega Oxidation (C22->W-Ohc22), Endoplasmatic Reticulum (FAOXC22OHC22r)
   Oxygen + Nicotinamide Adenine Dinucleotide Phosphate - Reduced + Docosanoic Acid -> Water + Nicotinamide Adenine Dinucleotide Phosphate + W-Hydroxydocosanoicacid  (endoplasmic_reticulum)
   Genes: CYP4F2 and CYP4F3
   Evidence: PMID 15716582, 19783438
   Note: omega oxidation of docosanoic acid in rat liver microsomes,showing two possible pathways

703. Transport of W-Hydroxydocosanoic Acid by Diffusion (OMHDOCOSACTD)
   W-Hydroxydocosanoicacid [endoplasmic_reticulum] <-> W-Hydroxydocosanoicacid [cytoplasm]
   Evidence: PMID 10331655, 11478366
   Note: free fatty acids transported by simple diffusion, fatty acid transport proteins may be involved. Depends on the physiological concentration of these fatty acids.

704. Fatty Acid Omega Oxidation (W-Ohc22->C22Dc) (FAOXOHC22C22DCc)
   Water + 2 Nicotinamide Adenine Dinucleotide + W-Hydroxydocosanoicacid -> 2 Proton + 2 Nicotinamide Adenine Dinucleotide - Reduced + Docosanedioicacid  (cytoplasm)
   Genes: ADH5 and ALDH3A2
   Evidence: PMID 15716582
   Note: one proton was added to the product for elemental and charge balancing.

705. Excretion of Docosanedioic Acid (DOCOSDIACTD)
   Docosanedioicacid [cytoplasm] <-> Docosanedioicacid [extracellular]
   Evidence: PMID 15716582
   Note: high levels may be excreted in urine in case of peroxisomal biogenesis disorders

706. Fatty Acid Beta Oxidation (C5->C5Oh), Mitochondrial (FAOXC5C5OHm)
   Water + 3-Methylbut-2-Enoyl Coenzyme A -> 3-Hydroxyisovaleryl Coenzyme A  (mitochondrion)
   Note: alpha keto acid decarboxylase catalyzes leucine degradation, due to the absence of the next enzyme i.e acyl coA dehydrogenase isovaleryl coA accumulates and combines with free carnitine forming C5OH fattyl acyl carnitine.HMDB00754

707. Transport of 3-Hydroxyisovalerylcoa from Mitochondria into the Cytosol (HIVCACBP)
   3-Hydroxyisovaleryl Coenzyme A [mitochondrion] <-> 3-Hydroxyisovaleryl Coenzyme A [cytoplasm]
   Genes: DBI
   Evidence: PMID 20511713, 11859412, 16908521, 8001684
   Note: acyl coA binding protein is localized in cytosol, nucelus, golgi, E.R., mitochondrial inter memebrane space. In mitochondria its released when the integrity of the organelle is compromised. It has wide role in lipid metabolism, also acts as a coA transporter between different cellular compartments. can transport accumulated acyl coAs from cutosol into mitochondria for beta oxidation or into cytosol for either transport into other compartemnts or for elliciting signalling cascades.

708. Fatty Acid Omega Oxidation (W-Ohc16->C16Dc) (FAOXOHC16C16DCc)
   Water + 2 Nicotinamide Adenine Dinucleotide + Omega Hydroxy Hexadecanoate (N-C16:0) -> 2 Proton + 2 Nicotinamide Adenine Dinucleotide - Reduced + Hexadecanediocacid  (cytoplasm)
   Genes: ADH5 and ALDH3A2
   Evidence: PMID 15060085
   Note: undergoes series of beta oxidation cycles to generate C8DC,C6DC,C4DC and acetate. The extra one proton was obtained in the product, from the aldehyde form of the omega-hydroxy palmitic acid (i.e. An intermediate not shown in this reaction). This was done in-order to balance the reaction and also to obtain the dicarboxylic form of the palmitic acid.

709. Transport of Hexadecanedioc Acid by Diffusion (HEXDIACtr)
   Hexadecanediocacid [cytoplasm] <-> Hexadecanediocacid [endoplasmic_reticulum]
   Evidence: PMID 10331655, 11478366
   Note: free fatty acids transported by simple diffusion, fatty acid transport proteins may be involved. Depends on the physiological concentration of these fatty acids.

710. Fatty Acid Activation (C16Dc), Endoplasmatic Reticulum (FAOXC16DCr)
   Adenosine Triphosphate + Coenzyme A + Hexadecanediocacid -> Adenosine Monophosphate + Diphosphate + Hexadecanedioyl Coenzyme A  (endoplasmic_reticulum)
   Genes: ACSL5
   Evidence: PMID 15060085
   Note: the enzyme is not yet charecterized at the molecular level.this evidence taken from mouse experiment.

711. Transport of Hexadecanedioyl Coa (HEXDICOAACBP)
   Hexadecanedioyl Coenzyme A [endoplasmic_reticulum] <-> Hexadecanedioyl Coenzyme A [cytoplasm]
   Genes: DBI
   Evidence: PMID 20511713, 11859412, 16908521, 8001684
   Note: required for the production of C16DC. acyl coA binding protein is localized in cytosol, nucelus, golgi, E.R., mitochondrial inter memebrane space. In mitochondria its released when the integrity of the organelle is compromised. It has wide role in lipid metabolism, also acts as a coA transporter between different cellular compartments. can transport accumulated acyl coAs from cutosol into mitochondria for beta oxidation or into cytosol for either transport into other compartemnts or for elliciting signalling cascades.

712. Transport of Hexadecanedioyl Coa (HEXDICOAACBPx)
   Hexadecanedioyl Coenzyme A [endoplasmic_reticulum] -> Hexadecanedioyl Coenzyme A [peroxisome]
   Genes: DBI
   Evidence: PMID 20511713, 11859412, 16908521, 8001684
   Note: required for the production of short chain DC in peroxisomes. Alternatively C16 DC can also be produced from C18DC and other higher DC. Peroxisomes does not contain ACBP, so this reaction is irrerversible

713. Fatty Acid Beta Oxidation (C16Dc->C14Dc), Peroxisomal (FAOXC16DCC14DCx)
   Nicotinamide Adenine Dinucleotide + Coenzyme A + Oxygen + Water + Hexadecanedioyl Coenzyme A -> Proton + Nicotinamide Adenine Dinucleotide - Reduced + Acetyl Coenzyme A + Hydrogen Peroxide + Tetradecanedioyl Coenzyme A  (peroxisome)
   Genes: ACOX1 and EHHADH and HSD17B4 and ACAA1
   Evidence: PMID 15060085, 9827430
   Note: to acetyl coA and accumulates and then combines with free carnitine and ultimately excreated in urine

714. Fatty Acid Beta Oxidation (C14Dc->C12Dc), Peroxisomal (FAOXC14DCC12DCx)
   Nicotinamide Adenine Dinucleotide + Coenzyme A + Oxygen + Water + Tetradecanedioyl Coenzyme A -> Proton + Nicotinamide Adenine Dinucleotide - Reduced + Acetyl Coenzyme A + Hydrogen Peroxide + Dodecanedioyl Coenzyme A  (peroxisome)
   Genes: ACOX1 and EHHADH and HSD17B4 and ACAA1
   Evidence: PMID 15060085, 9827430, 12651823

715. Thioesterification of Dodecanedioyl Coenzyme A for Release into Cytosol (C12DCACOT)
   Water + Dodecanedioyl Coenzyme A -> Proton + Coenzyme A + Dodecanedioic Acid  (peroxisome)
   Genes: ACOT8
   Evidence: PMID 15007068, 18538142
   Note: human peroxisomal thioesterases are ACOT-4 and ACOT-8. ACOT 4 is specific for C4DC and C5DC, where as ACOT-8 catalyzes wide range of substrates. One proton added to the product for balancing

716. Transport of Dodecanedioic Acid by Diffusion (C12DCTD)
   Dodecanedioic Acid [peroxisome] <-> Dodecanedioic Acid [cytoplasm]
   Note: simple diffusion of fatty acids freely across membranes

717. Activation of Dodecanedioic Acid (C12DCACT)
   Adenosine Triphosphate + Coenzyme A + Dodecanedioic Acid -> Adenosine Monophosphate + Diphosphate + Dodecanedioyl Coenzyme A  (cytoplasm)
   Note: dicarboxylic coa synthetase, origin and gene not known

718. Fatty Acid Beta Oxidation (C12Dc->C10Dc), Peroxisomal (FAOXC12DCC10DCx)
   Nicotinamide Adenine Dinucleotide + Coenzyme A + Oxygen + Water + Dodecanedioyl Coenzyme A -> Proton + Nicotinamide Adenine Dinucleotide - Reduced + Acetyl Coenzyme A + Hydrogen Peroxide + Sebacoyl Coenzyme A  (peroxisome)
   Genes: ACOX1 and EHHADH and HSD17B4 and ACAA1
   Evidence: PMID 15060085, 9827430

719. Fatty Acid Beta Oxidation (C10Dc->C8Dc) (FAOXC10DCC8DCx)
   Nicotinamide Adenine Dinucleotide + Coenzyme A + Oxygen + Water + Sebacoyl Coenzyme A -> Proton + Nicotinamide Adenine Dinucleotide - Reduced + Acetyl Coenzyme A + Hydrogen Peroxide + Suberyl Coenzyme A  (peroxisome)
   Genes: ACOX1 and EHHADH and HSD17B4 and ACAA1
   Evidence: PMID 15060085, 9827430

720. Fatty Acid Beta Oxidation (C8Dc->C6Dc), Peroxisomal (FAOXC8DCC6DCx)
   Nicotinamide Adenine Dinucleotide + Coenzyme A + Oxygen + Water + Suberyl Coenzyme A -> Proton + Nicotinamide Adenine Dinucleotide - Reduced + Acetyl Coenzyme A + Hydrogen Peroxide + Adipoyl Coenzyme A  (peroxisome)
   Genes: ACOX1 and EHHADH and HSD17B4 and ACAA1
   Evidence: PMID 15060085, 9827430

721. Thioesterification of Adipoyl Coenzyme A for Release into Cytosol (ADPCOAPTE)
   Water + Adipoyl Coenzyme A -> Proton + Coenzyme A + Adipic Acid  (peroxisome)
   Genes: ACOT8
   Evidence: PMID 15007068, 18538142
   Note: human peroxisomal thioesterases are ACOT-4 and ACOT-8. ACOT 4 is specific for C4DC and C5DC, where as ACOT-8 catalyzes wide range of substrates. One proton added to the product for balancing

722. Transport into Cytosol (Diffusion) (ADPACtx)
   Adipic Acid [peroxisome] <-> Adipic Acid [cytoplasm]
   Note: simple diffusion of fatty acids freely across membranes

723. Activation of Adipic Acid for Formation of Adipoyl Carnitine (ADPACDAc)
   Adenosine Triphosphate + Coenzyme A + Adipic Acid -> Adenosine Monophosphate + Diphosphate + Adipoyl Coenzyme A  (cytoplasm)
   Note: dicarboxylic coa synthetase, origin and gene not known

724. Fatty Acid Beta Oxidation (C6Dc->C4Dc), Peroxisomal (FAOXC6DCC4DCx)
   Nicotinamide Adenine Dinucleotide + Coenzyme A + Oxygen + Water + Adipoyl Coenzyme A -> Proton + Nicotinamide Adenine Dinucleotide - Reduced + Acetyl Coenzyme A + Hydrogen Peroxide + Succinyl Coenzyme A  (peroxisome)
   Genes: ACOX1 and EHHADH and HSD17B4 and ACAA1
   Evidence: PMID 15060085, 9827430

725. Thioesterification of Succinyl Coenzyme A for Release into Cytosol (SUCCOAPET), EC 3.1.2.3
   Water + Succinyl Coenzyme A -> Proton + Coenzyme A + Succinate  (peroxisome)
   Genes: ACOT4 or ACOT8
   Evidence: PMID 15007068, 18538142
   Note: human peroxisomal thioesterases are ACOT-4 and ACOT-8. ACOT 4 is specific for C4DC and C5DC, where as ACOT-8 catalyzes wide range of substrates. One proton added to the product for balancing

726. Formation of 3-Hydroxy-Adipoyl Coa (3HADICOAx), EC 1.3.3.6, 4.2.1.17
   Oxygen + Water + Adipoyl Coenzyme A -> Hydrogen Peroxide + 3-Hydroxy-Adipoyl Coenzyme A  (peroxisome)
   Genes: (ACOX1 and ECH1) or (ACOX1 and EHHADH) or (ACOX1 and ECH1) or (ACOX1 and EHHADH)
   Evidence: PMID 2739576

727. Formation of 3-Hydroxy-Adipate (3HADPACx)
   Water + 3-Hydroxy-Adipoyl Coenzyme A -> Proton + Coenzyme A + 3-Hydroxy-Adipate  (peroxisome)
   Evidence: PMID 2739576

728. Thioesterification of Suberyl Coenzyme A for Release into Cytosol (SBCOAACOTx)
   Water + Suberyl Coenzyme A -> Proton + Coenzyme A + Suberic Acid  (peroxisome)
   Genes: ACOT8
   Evidence: PMID 15007068, 18538142
   Note: human peroxisomal thioesterases are ACOT-4 and ACOT-8. ACOT 4 is specific for C4DC and C5DC, where as ACOT-8 catalyzes wide range of substrates. One proton added to the product for balancing

729. Transport of Suberic Acid into Cytosol (Diffusion) (SUBEACtx)
   Suberic Acid [peroxisome] <-> Suberic Acid [cytoplasm]
   Note: simple diffusion of fatty acids freely across membranes

730. Activation of Suberic Acid for Formation of Suberyl Carnitine (SUBERICACT)
   Adenosine Triphosphate + Coenzyme A + Suberic Acid -> Adenosine Monophosphate + Diphosphate + Suberyl Coenzyme A  (cytoplasm)
   Note: dicarboxylic coa synthetase, origin and gene not known

731. Formation of 3-Hydoxy-Suberyl Coa (3OHSUBCOAx), EC 1.3.3.6, 4.2.1.17
   Oxygen + Water + Suberyl Coenzyme A -> Hydrogen Peroxide + 3-Hydoxy-Suberyl Coenzyme A  (peroxisome)
   Genes: (ACOX1 and ECH1) or (ACOX1 and EHHADH) or (ACOX1 and ECH1) or (ACOX1 and EHHADH)
   Note: The 3-OH-dicarboxylic acids with chain lengths longer than 10 are good substrates for ebta-oxidation

732. Formation of 3-Hydoxy-Suberic Acid (3OHSUBACx)
   Water + 3-Hydoxy-Suberyl Coenzyme A -> Proton + Coenzyme A + 3-Hydoxy-Suberic Acid  (peroxisome)
   Note: The 3-OH-dicarboxylic acids with chain lengths longer than 10 are good substrates for ebta-oxidation

733. Thioesterification of Sebacoylcoa for Release into Cytosol (SEBCOAPET)
   Water + Sebacoyl Coenzyme A -> Proton + Coenzyme A + Sebacicacid  (peroxisome)
   Genes: ACOT8
   Evidence: PMID 15007068, 18538142
   Note: human peroxisomal thioesterases are ACOT-4 and ACOT-8. ACOT 4 is specific for C4DC and C5DC, where as ACOT-8 catalyzes wide range of substrates. One proton added to the product for balancing

734. Formation of 3-Hydroxy-Sebacoyl Coa (3OHSEBCOAx), EC 1.3.3.6, 4.2.1.17
   Oxygen + Water + Sebacoyl Coenzyme A -> Hydrogen Peroxide + 3-Hydroxy-Sebacoyl Coenzyme A  (peroxisome)
   Genes: (ACOX1 and ECH1) or (ACOX1 and EHHADH) or (ACOX1 and ECH1) or (ACOX1 and EHHADH)
   Evidence: PMID 8295400, 14708889, 1444166
   Note: An infant with glycogen storage disease and prolonged malnourishment showed a urinary organic acid profile during an episode of fasting hypoglycaemia with inappropriate hypoketotic dicarboxylic aciduria that was indistinguishable from that reported in long-chain L-3-hydroxyacyl-CoA dehydrogenase deficiency. Although there was a striking elevation of urinary 3-hydroxydecanedioic acid, the ratios between hydroxydicarboxylic acids were consistent with values reported to be indicate of medium-chain acyl-CoA dehydrogenase deficiency. We suspect that the fasting 3-hydroxydicarboxylic aciduria was at

735. Formation of 3-Hydroxy-Sebacic Acid (3OHSEBACx)
   Water + 3-Hydroxy-Sebacoyl Coenzyme A -> Proton + Coenzyme A + 3-Hydroxy-Sebacic Acid  (peroxisome)
   Evidence: PMID 8295400, 14708889, 1444166
   Note: An infant with glycogen storage disease and prolonged malnourishment showed a urinary organic acid profile during an episode of fasting hypoglycaemia with inappropriate hypoketotic dicarboxylic aciduria that was indistinguishable from that reported in long-chain L-3-hydroxyacyl-CoA dehydrogenase deficiency. Although there was a striking elevation of urinary 3-hydroxydecanedioic acid, the ratios between hydroxydicarboxylic acids were consistent with values reported to be indicate of medium-chain acyl-CoA dehydrogenase deficiency. We suspect that the fasting 3-hydroxydicarboxylic aciduria was at

736. Transport of Glutaryl Coenzyme A from Mitochondria into Cytosol (GLUTCOAACBP)
   Glutaryl Coenzyme A [mitochondrion] <-> Glutaryl Coenzyme A [cytoplasm]
   Genes: DBI
   Evidence: PMID 20511713, 11859412, 16908521, 8001684
   Note: acyl coA binding protein is localized in cytosol, nucelus, golgi, E.R., mitochondrial inter memebrane space. In mitochondria its released when the integrity of the organelle is compromised. It has wide role in lipid metabolism, also acts as a coA transporter between different cellular compartments. can transport accumulated acyl coAs from cutosol into mitochondria for beta oxidation or into cytosol for either transport into other compartemnts or for elliciting signalling cascades.

737. Transport of Isovaleryl Coenzyme A from Mitochondria into Cytosol (IVCOAACBP)
   Isovaleryl Coenzyme A [mitochondrion] -> Isovaleryl Coenzyme A [cytoplasm]
   Genes: DBI
   Evidence: PMID 20511713, 11859412, 16908521, 8001684
   Note: acyl coA binding protein is localized in cytosol, nucelus, golgi, E.R., mitochondrial inter memebrane space. In mitochondria its released when the integrity of the organelle is compromised. It has wide role in lipid metabolism, also acts as a coA transporter between different cellular compartments. can transport accumulated acyl coAs from cutosol into mitochondria for beta oxidation or into cytosol for either transport into other compartemnts or for elliciting signalling cascades.

738. Uptake of Vaccenic Acid (OCT11EFATP)
   Adenosine Triphosphate [cytoplasm] + Coenzyme A [cytoplasm] + Vaccenic Acid [extracellular] -> Adenosine Monophosphate [cytoplasm] + Diphosphate [cytoplasm] + 11-Octadecenoyl Coenzyme A [cytoplasm]
   Genes: SLC27A1 or SLC27A2 or SLC27A3 or SLC27A4 or SLC27A5 or SLC27A6
   Evidence: PMID 16868315, 17901542, 17495600
   Note: fatty acid transport proteins mediate the uptake of long and very long chain fatty acids. These transport proteins are widely distributed and thought to possess fatty acid activating properties. May requires other proteins also.

739. Activation of Succinate (SUCCACT)
   Adenosine Triphosphate + Coenzyme A + Succinate -> Adenosine Monophosphate + Diphosphate + Succinyl Coenzyme A  (cytoplasm)
   Note: dicarboxylic coa synthetase, origin and gene not known

740. Hydrolysis of Fatty Acyl Coenzyme A (14:1) (TTDCEAc)
   Water + Tetradecenoyl Coenzyme A (N-C14:1) -> Proton + Coenzyme A + 9E-Tetradecenoic Acid (N-C14:1)  (cytoplasm)
   Genes: ACOT1
   Note: Acyl-CoA thioesterases are a group of enzymes that catalyze the hydrolysis of acyl-CoAs to the free fatty acid and coenzyme A (CoASH), providing the potential to regulate intracellular levels of acyl-CoAs, free fatty acids and CoASH. Active towards fatty acyl-CoA with chain-lengths of C12-C16. (Q86TX2 - ACOT1_HUMAN)

741. Palmitoyl Coenzyme A Hydrolase (HMR_0193), EC 3.1.2.2
   Water + Tridecanoyl Coenzyme A -> Proton + Coenzyme A + Tridecanoic Acid  (cytoplasm)
   Genes: ACOT7 or ACOT2 or BAAT or ACOT4 or ACOT1 or ACOT6 or LOC344967

742. Palmitoyl Coenzyme A Hydrolase (HMR_0201), EC 3.1.2.2
   Water + 9E-Tetradecenoyl Coenzyme A -> Proton + Coenzyme A + 9E-Tetradecenoic Acid (N-C14:1)  (cytoplasm)
   Genes: ACOT7 or ACOT2 or BAAT or ACOT4 or ACOT1 or ACOT6 or LOC344967

743. Palmitoyl Coenzyme A Hydrolase (HMR_0206), EC 3.1.2.2
   Water + Cis-Myrist-7-Enoyl Coenzyme A -> Proton + Coenzyme A + 7Z-Tetradecenoic Acid  (cytoplasm)
   Genes: ACOT7 or ACOT2 or BAAT or ACOT4 or ACOT1 or ACOT6 or LOC344967

744. Palmitoyl Coenzyme A Hydrolase (HMR_0210), EC 3.1.2.2
   Water + 5Z-Tetradecenoyl Coenzyme A -> Proton + Coenzyme A + 5Z-Tetradecenoic Acid  (cytoplasm)
   Genes: ACOT7 or ACOT2 or BAAT or ACOT4 or ACOT1 or ACOT6 or LOC344967

745. Palmitoyl Coenzyme A Hydrolase (HMR_0234), EC 3.1.2.2
   Water + 7Z-Hexadecenoyl Coenzyme A -> Proton + Coenzyme A + 7Z-Hexadecenoic Acid  (cytoplasm)
   Genes: ACOT7 or ACOT2 or BAAT or ACOT4 or ACOT1 or ACOT6 or LOC344967

746. Palmitoyl Coenzyme A Hydrolase (HMR_0242), EC 3.1.2.2
   Water + 10Z-Heptadecenoyl Coenzyme A -> Proton + Coenzyme A + 10Z-Heptadecenoic Acid  (cytoplasm)
   Genes: ACOT7 or ACOT2 or BAAT or ACOT4 or ACOT1 or ACOT6 or LOC344967

747. Palmitoyl Coenzyme A Hydrolase (HMR_0246), EC 3.1.2.2
   Water + 9Z-Heptadecenoyl Coenzyme A -> Proton + Coenzyme A + 9Z-Heptadecenoic Acid  (cytoplasm)
   Genes: ACOT7 or ACOT2 or BAAT or ACOT4 or ACOT1 or ACOT6 or LOC344967

748. Palmitoyl Coenzyme A Hydrolase (HMR_0256), EC 3.1.2.2
   Water + 13Z-Octadecenoyl Coenzyme A -> Proton + Coenzyme A + 13Z-Octadecenoic Acid  (cytoplasm)
   Genes: ACOT7 or ACOT2 or BAAT or ACOT4 or ACOT1 or ACOT6 or LOC344967

749. Palmitoyl Coenzyme A Hydrolase (HMR_0268), EC 3.1.2.2
   Water + 9E-Octadecenoic Acid -> Proton + Coenzyme A + (9E)-Octadecenoic Acid  (cytoplasm)
   Genes: ACOT7 or ACOT2 or BAAT or ACOT4 or ACOT1 or ACOT6 or LOC344967

750. Fatty-Acid- Coenzyme A Ligase (FACOAL1813), EC 6.2.1.3
   Adenosine Triphosphate + Coenzyme A + (9E)-Octadecenoic Acid -> Adenosine Monophosphate + Diphosphate + (2E)-Octadecenoyl Coenzyme A  (cytoplasm)
   Genes: ACSL1
   Evidence: PMID 15292367

751. Palmitoyl Coenzyme A Hydrolase (HMR_0272), EC 3.1.2.2
   Water + 7Z-Octadecenoyl Coenzyme A -> Proton + Coenzyme A + 7Z-Octadecenoic Acid  (cytoplasm)
   Genes: ACOT7 or ACOT2 or BAAT or ACOT4 or ACOT1 or ACOT6 or LOC344967

752. Palmitoyl Coenzyme A Hydrolase (HMR_0290), EC 3.1.2.2
   Water + 13Z-Eicosenoyl Coenzyme A -> Proton + Coenzyme A + 13Z-Eicosenoic Acid  (cytoplasm)
   Genes: ACOT7 or ACOT2 or BAAT or ACOT4 or ACOT1 or ACOT6 or LOC344967

753. Palmitoyl Coenzyme A Hydrolase (HMR_0298), EC 3.1.2.2
   Water + 9Z-Eicosenoyl Coenzyme A -> Proton + Coenzyme A + 9Z-Eicosenoic Acid  (cytoplasm)
   Genes: ACOT7 or ACOT2 or BAAT or ACOT4 or ACOT1 or ACOT6 or LOC344967

754. Palmitoyl Coenzyme A Hydrolase (HMR_0302), EC 3.1.2.2
   Water + 8Z,11Z-Eicosadienoyl Coenzyme A -> Proton + Coenzyme A + 8Z,11Z-Eicosadienoic Acid  (cytoplasm)
   Genes: ACOT7 or ACOT2 or BAAT or ACOT4 or ACOT1 or ACOT6 or LOC344967

755. Palmitoyl Coenzyme A Hydrolase (HMR_0306), EC 3.1.2.2
   Water + 5Z,8Z,11Z-Eicosatrienoyl Coenzyme A -> Coenzyme A + 5Z,8Z,11Z-Eicosatrienoic Acid  (cytoplasm)
   Genes: ACOT7 or ACOT2 or BAAT or ACOT4 or ACOT1 or ACOT6 or LOC344967

756. Palmitoyl Coenzyme A Hydrolase (HMR_0324), EC 3.1.2.2
   Water + 11Z-Docosenoyl Coenzyme A -> Proton + Coenzyme A + 11Z-Docosenoic Acid  (cytoplasm)
   Genes: ACOT7 or ACOT2 or BAAT or ACOT4 or ACOT1 or ACOT6 or LOC344967

757. Palmitoyl Coenzyme A Hydrolase (HMR_0328), EC 3.1.2.2
   Water + Tricosanoyl Coenzyme A -> Proton + Coenzyme A + Tricosanoic Acid  (cytoplasm)
   Genes: ACOT7 or ACOT2 or BAAT or ACOT4 or ACOT1 or ACOT6 or LOC344967

758. Palmitoyl Coenzyme A Hydrolase (HMR_0346), EC 3.1.2.2
   Water + 17Z-Hexacosenoyl Coenzyme A -> Proton + Coenzyme A + 17Z-Hexacosenoic Acid  (cytoplasm)
   Genes: ACOT7 or ACOT2 or BAAT or ACOT4 or ACOT1 or ACOT6 or LOC344967

759. Palmitoyl Coenzyme A Hydrolase (HMR_0382), EC 3.1.2.2
   Water + 11Z,14Z,17Z-Eicosatrienoyl Coenzyme A -> Proton + Coenzyme A + 11Z,14Z,17Z-Eicosatrienoic Acid  (cytoplasm)
   Genes: ACOT7 or ACOT2 or BAAT or ACOT4 or ACOT1 or ACOT6 or LOC344967

760. Palmitoyl Coenzyme A Hydrolase (HMR_0386), EC 3.1.2.2
   Water + 13Z,16Z,19Z-Docosatrienoyl Coenzyme A -> Proton + Coenzyme A + 13Z,16Z,19Z-Docosatrienoic Acid  (cytoplasm)
   Genes: ACOT7 or ACOT2 or BAAT or ACOT4 or ACOT1 or ACOT6 or LOC344967

761. Palmitoyl Coenzyme A Hydrolase (HMR_0434), EC 3.1.2.2
   Water + 13Z,16Z-Docosadienoyl Coenzyme A -> Proton + Coenzyme A + 13Z,16Z-Docosadienoic Acid  (cytoplasm)
   Genes: ACOT7 or ACOT2 or BAAT or ACOT4 or ACOT1 or ACOT6 or LOC344967

762. HMR 3053 (HMR_3053)
   11 Nicotinamide Adenine Dinucleotide + 11 Coenzyme A + 7 Oxygen + 11 Water + 12Z,15Z,18Z,21Z-Tetracosatetraenoyl Coenzyme A -> 11 Proton + 11 Nicotinamide Adenine Dinucleotide - Reduced + 12 Acetyl Coenzyme A + 7 Hydrogen Peroxide  (peroxisome)

763. HMR 3056 (HMR_3056), EC 2.3.1.7
   10 Nicotinamide Adenine Dinucleotide + 10 Coenzyme A + 10 Oxygen + 10 Water + Tricosanoyl Coenzyme A -> 10 Proton + 10 Nicotinamide Adenine Dinucleotide - Reduced + 10 Acetyl Coenzyme A + 10 Hydrogen Peroxide + Propanoyl Coenzyme A  (peroxisome)
   Evidence: PMID 16756494

764. Acyl Coenzyme A Oxidase (HMR_3057), EC 1.3.3.6
   Oxygen + Hexacosanoyl Coenzyme A -> Hydrogen Peroxide + (2E)-Hexacosenoyl Coenzyme A  (peroxisome)
   Genes: ACOX3 or ACOX1
   Evidence: PMID 7876265, 17458872

765. Enoyl Coenzyme A Hydratase (HMR_3058), EC 4.2.1.17
   Water + (2E)-Hexacosenoyl Coenzyme A -> 3-Hydroxyhexacosanoyl Coenzyme A  (peroxisome)
   Genes: EHHADH
   Evidence: PMID 16385454, 8902629, 9089413

766. 3-Hydroxyacyl Coenzyme A Dehydrogenase (HMR_3059), EC 1.1.1.35, 1.1.1.211
   Nicotinamide Adenine Dinucleotide + 3-Hydroxyhexacosanoyl Coenzyme A -> Proton + Nicotinamide Adenine Dinucleotide - Reduced + 3-Oxohexacosyl Coenzyme A  (peroxisome)
   Genes: EHHADH or HSD17B4
   Evidence: PMID 16385454, 8902629, 9089413

767. Acetyl Coenzyme A Acyltransferase (Tetracosanoyl Coenzyme A), Peroxisomal (ACACT9p), EC 2.3.1.16
   Coenzyme A + 3-Oxohexacosyl Coenzyme A -> Acetyl Coenzyme A + Tetracosanoyl Coenzyme A  (peroxisome)
   Genes: ACAA1
   Evidence: PMID 1679347

768. Medium-Chain Acyl Coenzyme A Dehydrogenase (HMR_3107), EC 1.3.8.7, 1.3.8.8, 1.3.8.9, 1.3.99.-
   Flavin Adenine Dinucleotide Oxidized + Docosanoyl Coenzyme A -> Flavin Adenine Dinucleotide Reduced + (2E)-Docosenoyl Coenzyme A  (mitochondrion)
   Genes: ACADVL or ACADL or ACADM or ACAD9

769. Enoyl Coenzyme A Hydratase (HMR_3108), EC 4.2.1.17
   Water + (2E)-Docosenoyl Coenzyme A -> 3-Hydroxydocosanoyl Coenzyme A  (mitochondrion)
   Genes: HADHA or ECHS1

770. 3-Hydroxyacyl Coenzyme A Dehydrogenase (HMR_3109), EC 1.1.1.35, 1.1.1.211
   Nicotinamide Adenine Dinucleotide + 3-Hydroxydocosanoyl Coenzyme A -> Proton + Nicotinamide Adenine Dinucleotide - Reduced + 3-Oxodocosanoyl Coenzyme A  (mitochondrion)
   Genes: HSD17B10 or HADHA or HADH

771. Acetyl Coenzyme A C-Acyltransferase (HMR_3110), EC 2.3.1.16, 1.1.1.211
   Coenzyme A + 3-Oxodocosanoyl Coenzyme A -> Acetyl Coenzyme A + Arachidoyl Coenzyme A  (mitochondrion)
   Genes: HADHA or HADHB or ACAA2

772. Medium-Chain Acyl Coenzyme A Dehydrogenase (HMR_3170), EC 1.3.8.7, 1.3.8.8, 1.3.8.9, 1.3.99.-
   Flavin Adenine Dinucleotide Oxidized + Heneicosanoyl Coenzyme A -> Flavin Adenine Dinucleotide Reduced + (2E)-Heneicosenoyl Coenzyme A  (mitochondrion)
   Genes: ACADVL or ACADL or ACADM or ACAD9

773. Enoyl Coenzyme A Hydratase (HMR_3171), EC 4.2.1.17
   Water + (2E)-Heneicosenoyl Coenzyme A -> 3-Hydroxyheneicosanoyl Coenzyme A  (mitochondrion)
   Genes: HADHA or ECHS1

774. 3-Hydroxyacyl Coenzyme A Dehydrogenase (HMR_3172), EC 1.1.1.35, 1.1.1.211
   Nicotinamide Adenine Dinucleotide + 3-Hydroxyheneicosanoyl Coenzyme A -> Proton + Nicotinamide Adenine Dinucleotide - Reduced + 3-Oxoheneicosanoyl Coenzyme A  (mitochondrion)
   Genes: HSD17B10 or HADHA or HADH

775. Acetyl Coenzyme A C-Acyltransferase (HMR_3173), EC 2.3.1.16, 1.1.1.211
   Coenzyme A + 3-Oxoheneicosanoyl Coenzyme A -> Acetyl Coenzyme A + Nonadecanoyl Coenzyme A  (mitochondrion)
   Genes: HADHA or HADHB or ACAA2

776. Medium-Chain Acyl Coenzyme A Dehydrogenase (HMR_3174), EC 1.3.8.7, 1.3.8.8, 1.3.8.9, 1.3.99.-
   Flavin Adenine Dinucleotide Oxidized + Nonadecanoyl Coenzyme A -> Flavin Adenine Dinucleotide Reduced + (2E)-Nonadecenoyl Coenzyme A  (mitochondrion)
   Genes: ACADVL or ACADL or ACADM or ACAD9

777. Enoyl Coenzyme A Hydratase (HMR_3175), EC 4.2.1.17
   Water + (2E)-Nonadecenoyl Coenzyme A -> 3-Hydroxynonadecanoyl Coenzyme A  (mitochondrion)
   Genes: HADHA or ECHS1

778. 3-Hydroxyacyl Coenzyme A Dehydrogenase (HMR_3176), EC 1.1.1.35, 1.1.1.211
   Nicotinamide Adenine Dinucleotide + 3-Hydroxynonadecanoyl Coenzyme A -> Proton + Nicotinamide Adenine Dinucleotide - Reduced + 3-Oxononadecanoyl Coenzyme A  (mitochondrion)
   Genes: HSD17B10 or HADHA or HADH

779. Acetyl Coenzyme A C-Acyltransferase (HMR_3177), EC 2.3.1.16, 1.1.1.211
   Coenzyme A + 3-Oxononadecanoyl Coenzyme A -> Acetyl Coenzyme A + Heptadecanoyl Coenzyme A  (mitochondrion)
   Genes: HADHA or HADHB or ACAA2

780. Medium-Chain Acyl Coenzyme A Dehydrogenase (HMR_3218), EC 1.3.8.7, 1.3.8.8, 1.3.8.9, 1.3.99.-
   Flavin Adenine Dinucleotide Oxidized + Docosenoyl Coenzyme A -> Flavin Adenine Dinucleotide Reduced + Trans,Cis-2,13-Docosadienoyl Coenzyme A  (mitochondrion)
   Genes: ACADVL or ACADL or ACADM or ACAD9

781. Enoyl Coenzyme A Hydratase (HMR_3219), EC 4.2.1.17
   Water + Trans,Cis-2,13-Docosadienoyl Coenzyme A -> 3(S)-Hydroxy-13Cis-Docosenoyl Coenzyme A  (mitochondrion)
   Genes: HADHA or ECHS1

782. 3-Hydroxyacyl Coenzyme A Dehydrogenase (HMR_3220), EC 1.1.1.35, 1.1.1.211
   Nicotinamide Adenine Dinucleotide + 3(S)-Hydroxy-13Cis-Docosenoyl Coenzyme A -> Proton + Nicotinamide Adenine Dinucleotide - Reduced + 3-Oxo-13Cis-Docosenoyl Coenzyme A  (mitochondrion)
   Genes: HSD17B10 or HADHA or HADH

783. Acetyl Coenzyme A C-Acyltransferase (HMR_3221), EC 2.3.1.16, 1.1.1.211
   Coenzyme A + 3-Oxo-13Cis-Docosenoyl Coenzyme A -> Acetyl Coenzyme A + 11Z-Eicosenoyl Coenzyme A  (mitochondrion)
   Genes: HADHA or HADHB or ACAA2

784. Medium-Chain Acyl Coenzyme A Dehydrogenase (HMR_3222), EC 1.3.8.7, 1.3.8.8, 1.3.8.9, 1.3.99.-
   Flavin Adenine Dinucleotide Oxidized + 11Z-Eicosenoyl Coenzyme A -> Flavin Adenine Dinucleotide Reduced + Trans,Cis-2,11-Eicosadienoyl Coenzyme A  (mitochondrion)
   Genes: ACADVL or ACADL or ACADM or ACAD9

785. Enoyl Coenzyme A Hydratase (HMR_3223), EC 4.2.1.17
   Water + Trans,Cis-2,11-Eicosadienoyl Coenzyme A -> 3(S)-Hydroxy-11-Cis-Eicosenoyl Coenzyme A  (mitochondrion)
   Genes: HADHA or ECHS1

786. 3-Hydroxyacyl Coenzyme A Dehydrogenase (HMR_3224), EC 1.1.1.35, 1.1.1.211
   Nicotinamide Adenine Dinucleotide + 3(S)-Hydroxy-11-Cis-Eicosenoyl Coenzyme A -> Proton + Nicotinamide Adenine Dinucleotide - Reduced + 3-Oxo-11-Cis-Eicosenoyl Coenzyme A  (mitochondrion)
   Genes: HSD17B10 or HADHA or HADH

787. Acetyl Coenzyme A C-Acyltransferase (HMR_3225), EC 2.3.1.16, 1.1.1.211
   Coenzyme A + 3-Oxo-11-Cis-Eicosenoyl Coenzyme A -> Acetyl Coenzyme A + Octadecenoyl Coenzyme A (N-C18:1 Coenzyme A)  (mitochondrion)
   Genes: HADHA or HADHB or ACAA2

788. Medium-Chain Acyl Coenzyme A Dehydrogenase (HMR_3240), EC 1.3.8.7, 1.3.8.8, 1.3.8.9, 1.3.99.-
   Flavin Adenine Dinucleotide Oxidized + 13Z-Eicosenoyl Coenzyme A -> Flavin Adenine Dinucleotide Reduced + Trans,Cis-2,13-Eicosadienoyl Coenzyme A  (mitochondrion)
   Genes: ACADVL or ACADL or ACADM or ACAD9

789. Enoyl Coenzyme A Hydratase (HMR_3241), EC 4.2.1.17
   Water + Trans,Cis-2,13-Eicosadienoyl Coenzyme A -> 3(S)-Hydroxy-13-Cis-Eicosenoyl Coenzyme A  (mitochondrion)
   Genes: HADHA or ECHS1

790. 3-Hydroxyacyl Coenzyme A Dehydrogenase (HMR_3242), EC 1.1.1.35, 1.1.1.211
   Nicotinamide Adenine Dinucleotide + 3(S)-Hydroxy-13-Cis-Eicosenoyl Coenzyme A -> Proton + Nicotinamide Adenine Dinucleotide - Reduced + 3-Oxo-13-Cis-Eicosenoyl Coenzyme A  (mitochondrion)
   Genes: HSD17B10 or HADHA or HADH

791. Acetyl Coenzyme A C-Acyltransferase (HMR_3243), EC 2.3.1.16, 1.1.1.211
   Coenzyme A + 3-Oxo-13-Cis-Eicosenoyl Coenzyme A -> Acetyl Coenzyme A + 11Z-Octadecenoyl Coenzyme A  (mitochondrion)
   Genes: HADHA or HADHB or ACAA2

792. Medium-Chain Acyl Coenzyme A Dehydrogenase (HMR_3244), EC 1.3.8.7, 1.3.8.8, 1.3.8.9, 1.3.99.-
   Flavin Adenine Dinucleotide Oxidized + 11Z-Octadecenoyl Coenzyme A -> Flavin Adenine Dinucleotide Reduced + Trans,Cis-Octadeca-2,11-Dienoyl Coenzyme A  (mitochondrion)
   Genes: ACADVL or ACADL or ACADM or ACAD9

793. Enoyl Coenzyme A Hydratase (HMR_3245), EC 4.2.1.17
   Water + Trans,Cis-Octadeca-2,11-Dienoyl Coenzyme A -> (S)-3-Hydroxy-11-Cis-Octadecenoyl Coenzyme A  (mitochondrion)
   Genes: HADHA or ECHS1

794. 3-Hydroxyacyl Coenzyme A Dehydrogenase (HMR_3246), EC 1.1.1.35, 1.1.1.211
   Nicotinamide Adenine Dinucleotide + (S)-3-Hydroxy-11-Cis-Octadecenoyl Coenzyme A -> Proton + Nicotinamide Adenine Dinucleotide - Reduced + 3-Oxo-11-Cis-Octadecenoyl Coenzyme A  (mitochondrion)
   Genes: HSD17B10 or HADHA or HADH

795. Acetyl Coenzyme A C-Acyltransferase (HMR_3247), EC 2.3.1.16, 1.1.1.211
   Coenzyme A + 3-Oxo-11-Cis-Octadecenoyl Coenzyme A -> Acetyl Coenzyme A + Palmitoleyl Coenzyme A  (mitochondrion)
   Genes: HADHA or HADHB or ACAA2

796. Acyl Coenzyme A Oxidase (HMR_3326), EC 1.3.3.6
   Oxygen + 17Z-Hexacosenoyl Coenzyme A -> Hydrogen Peroxide + Trans,Cis-2,17-Hexacosadienoyl Coenzyme A  (peroxisome)
   Genes: ACOX3 or ACOX1

797. Enoyl Coenzyme A Hydratase (HMR_3327), EC 4.2.1.17
   Water + Trans,Cis-2,17-Hexacosadienoyl Coenzyme A -> 3(S)-Hydroxy-Hexacosenoyl Coenzyme A  (peroxisome)
   Genes: EHHADH

798. 3-Hydroxyacyl Coenzyme A Dehydrogenase (HMR_3328), EC 1.1.1.35, 1.1.1.211
   Nicotinamide Adenine Dinucleotide + 3(S)-Hydroxy-Hexacosenoyl Coenzyme A -> Proton + Nicotinamide Adenine Dinucleotide - Reduced + 3-Oxo-Hexacosenoyl Coenzyme A  (peroxisome)
   Genes: EHHADH or HSD17B4

799. Acetyl Coenzyme A C-Acyltransferase (HMR_3329), EC 2.3.1.16
   Coenzyme A + 3-Oxo-Hexacosenoyl Coenzyme A -> Acetyl Coenzyme A + Cis-15-Tetracosenoyl Coenzyme A  (peroxisome)
   Genes: ACAA1 or MYO5B

800. Beta Oxidation of Long Chain Fatty Acid (FAOXC241181x), EC 4.2.1.74
   3 Nicotinamide Adenine Dinucleotide + 3 Coenzyme A + 3 Oxygen + 3 Water + Cis-15-Tetracosenoyl Coenzyme A -> 3 Proton + 3 Nicotinamide Adenine Dinucleotide - Reduced + 3 Acetyl Coenzyme A + 3 Hydrogen Peroxide + Octadecenoyl Coenzyme A (N-C18:1 Coenzyme A)  (peroxisome)
   Genes: (HSD17B4 and ACAA1 and ACOX1) or (ACOX1 and ACAA1 and EHHADH) or (ACOX1 and HSD17B4 and ACAA1) or (ACAA1 and ACOX1 and EHHADH)

801. Acyl Coenzyme A Oxidase (HMR_3342), EC 1.3.3.6
   Oxygen + Octadecenoyl Coenzyme A (N-C18:1 Coenzyme A) -> Hydrogen Peroxide + Trans,Cis-Octadeca-2,9-Dienoyl Coenzyme A  (peroxisome)
   Genes: ACOX3 or ACOX1

802. Enoyl Coenzyme A Hydratase (HMR_3343), EC 4.2.1.17
   Water + Trans,Cis-Octadeca-2,9-Dienoyl Coenzyme A -> (S)-3-Hydroxyoleyleoyl Coenzyme A  (peroxisome)
   Genes: EHHADH

803. 3-Hydroxyacyl Coenzyme A Dehydrogenase (HMR_3344), EC 1.1.1.35, 1.1.1.211
   Nicotinamide Adenine Dinucleotide + (S)-3-Hydroxyoleyleoyl Coenzyme A -> Proton + Nicotinamide Adenine Dinucleotide - Reduced + 3-Oxooleoyl Coenzyme A  (peroxisome)
   Genes: EHHADH or HSD17B4

804. Acetyl Coenzyme A C-Acyltransferase (HMR_3345), EC 2.3.1.16
   Coenzyme A + 3-Oxooleoyl Coenzyme A -> Acetyl Coenzyme A + 7Z-Hexadecenoyl Coenzyme A  (peroxisome)
   Genes: ACAA1 or MYO5B

805. Acyl Coenzyme A Oxidase (HMR_3346), EC 1.3.3.6
   Oxygen + 7Z-Hexadecenoyl Coenzyme A -> Hydrogen Peroxide + Trans,Cis-Hexadeca-2,7-Dienoyl Coenzyme A  (peroxisome)
   Genes: ACOX3 or ACOX1
   Evidence: PMID 1047780, 8973539, 11135616

806. Enoyl Coenzyme A Hydratase (HMR_3347), EC 4.2.1.17
   Water + Trans,Cis-Hexadeca-2,7-Dienoyl Coenzyme A -> (S)-3-Hydroxy-7-Hexadecenoyl Coenzyme A  (peroxisome)
   Genes: EHHADH
   Evidence: PMID 9920399, 10407780, 9568246, 7923814

807. 3-Hydroxyacyl Coenzyme A Dehydrogenase (HMR_3348), EC 1.1.1.35, 1.1.1.211
   Nicotinamide Adenine Dinucleotide + (S)-3-Hydroxy-7-Hexadecenoyl Coenzyme A -> Proton + Nicotinamide Adenine Dinucleotide - Reduced + 3-Oxo-7-Hexadecenoyl Coenzyme A  (peroxisome)
   Genes: EHHADH or HSD17B4
   Evidence: PMID 7923814, 8319713, 11427448, 9920399

808. Acetyl Coenzyme A C-Acyltransferase (HMR_3349), EC 2.3.1.16
   Coenzyme A + 3-Oxo-7-Hexadecenoyl Coenzyme A -> Acetyl Coenzyme A + 5Z-Tetradecenoyl Coenzyme A  (peroxisome)
   Genes: ACAA1 or MYO5B
   Evidence: PMID 7923814, 9920399, 9568246

809. Acyl Coenzyme A Oxidase (HMR_3350), EC 1.3.3.6
   Oxygen + 5Z-Tetradecenoyl Coenzyme A -> Hydrogen Peroxide + Trans,Cis-Myristo-2,5-Dienoyl Coenzyme A  (peroxisome)
   Genes: ACOX3 or ACOX1
   Evidence: PMID 1047780, 8973539, 11135616

810. Enoyl Coenzyme A Hydratase (HMR_3351), EC 4.2.1.17
   Water + Trans,Cis-Myristo-2,5-Dienoyl Coenzyme A -> Cis-(3S)-Hydroxytetradec-5-Enoyl Coenzyme A  (peroxisome)
   Genes: EHHADH
   Evidence: PMID 9568246, 7923814, 9920399, 10407780

811. 3-Hydroxyacyl Coenzyme A Dehydrogenase (HMR_3352), EC 1.1.1.35, 1.1.1.211
   Nicotinamide Adenine Dinucleotide + Cis-(3S)-Hydroxytetradec-5-Enoyl Coenzyme A -> Proton + Nicotinamide Adenine Dinucleotide - Reduced + 3-Oxomyrist-5-Enoyl Coenzyme A  (peroxisome)
   Genes: EHHADH or HSD17B4
   Evidence: PMID 8319713, 11427448, 9920399, 7923814